One subsystem of AGORA2 Yersinia pseudotuberculosis B 6863, a genome-scale metabolic model of Yersinia pseudotuberculosis B 6863, version 2.01: 33 reactions and 40 genes.

1. 2-Hydroxy-3-keto-5-methylthiopentenyl-1-phosphate isomerase, EC 5.3.2.5
   2-Hydroxy-3-keto-5-methylthiopentenyl-1-phosphate => 2,3-diketo-5-methylthio-1-phosphopentane  (cytosol)
   Genes: QZ04_RS12820

2. Acireductone Synthase (Homo Sapiens)
   2,3-diketo-5-methylthio-1-phosphopentane + Water => 1,2-Dihydroxy-5-(Methylthio)Pent-1-En-3-One + proton + hydrogenphosphate  (cytosol)
   Genes: QZ04_RS12820

3. Acireductone Dixoygenase 1 (Homo Sapiens)
   1,2-Dihydroxy-5-(Methylthio)Pent-1-En-3-One + O2 => 2-keto-4-methylthiobutyrate + Formate + proton  (cytosol)
   Genes: QZ04_RS12815

4. 2-keto-4-methylthiobutyrate transamination, EC 2.6.1.5, 2.6.1.57
   2-keto-4-methylthiobutyrate + L-glutamate => 2-Oxoglutarate + L-methionine  (cytosol)
   Genes: QZ04_RS12830

5. Cysteine Transaminase, EC 2.6.1.1, 2.6.1.3
   2-Oxoglutarate + L-cysteine <=> L-glutamate + 3-mercaptopyruvate  (cytosol)
   Genes: WP_038823770.1

6. 3-Mercaptopyruvate:Cyanide Sulfurtransferase, EC 2.8.1.2
   3-mercaptopyruvate + Sulfite => Pyruvate + thiosulfate(2-)  (cytosol)
   Genes: bioB or QZ04_RS00595

7. 3-sulfolactate bisulfite-lyase
   3-Sulfolactate <=> proton + Pyruvate + Sulfite  (cytosol)
   Genes: gloA or QZ04_RS15865

8. cysteine synthase (Thiosulfate), EC 2.5.1.47
   O-Acetyl-L-serine + Reduced thioredoxin + thiosulfate(2-) <=> Acetate + L-cysteine + proton + Sulfite + Oxidized thioredoxin  (cytosol)
   Genes: QZ04_RS05415 or WP_038824464.1

9. Cysteine Desulfhydrase, EC 4.4.1.1
   L-cysteine + Water => Hydrogen sulfide + Ammonium + Pyruvate  (cytosol)
   Genes: QZ04_RS09440 or WP_038824207.1 or QZ04_RS10540 or metC or QZ04_RS14625

10. cysteine synthase, EC 2.5.1.47
   O-Acetyl-L-serine + Hydrogen sulfide => Acetate + L-cysteine + proton  (cytosol)
   Genes: 1286086.3.1157_5.peg or 1286086.3.1221_7.peg or 1286086.3.57_7.peg

11. O-Acetyl-L-homoserine succinate-lyase (adding cysteine), EC 2.5.1.48
   O-Acetyl-L-homoserine + L-cysteine => Acetate + L-cystathionine + proton  (cytosol)
   Genes: 1286086.3.595.peg

12. cystathionine b-lyase, EC 4.4.1.8
   L-cystathionine + Water => L-homocysteine + Ammonium + Pyruvate  (cytosol)
   Genes: 1286086.3.2237_18.peg or 1286086.3.3110_18.peg

13. Cystathionine Beta-Synthase, EC 4.2.1.22
   L-homocysteine + L-serine => L-cystathionine + Water  (cytosol)
   Genes: 1286086.3.1157_5.peg or 1286086.3.1221_7.peg or 1286086.3.57_7.peg

14. O-succinylhomoserine lyase reversible, EC 4.2.99.9
   L-cysteine + O-Succinyl-L-homoserine <=> L-cystathionine + proton + Succinate  (cytosol)
   Genes: QZ04_RS02790 or WP_011191466.1

15. O-succinylhomoserine lyase (elimination), reversible, EC 4.2.99.9
   Water + O-Succinyl-L-homoserine <=> 2-Oxobutanoate + proton + Ammonium + Succinate  (cytosol)
   Genes: QZ04_RS02790 or WP_011191466.1

16. Methionine Synthase, EC 2.1.1.13
   5-Methyltetrahydrofolate + L-homocysteine => proton + L-methionine + 5,6,7,8-Tetrahydrofolate  (cytosol)
   Genes: 1286086.3.1677.peg

17. Methionine Adenosyltransferase, EC 2.5.1.6
   ATP + Water + L-methionine => S-Adenosyl-L-methionine + hydrogenphosphate + Diphosphate  (cytosol)
   Genes: QZ04_RS06215

18. Methyltransferase, EC 2.1.1.-
   5 Methyltetrahydropteroyltri L glutamate + S-Adenosyl-L-homocysteine + proton <=> S-Adenosyl-L-methionine + Tetrahydropteroyltri L glutamate  (cytosol)
   Genes: QZ04_RS03065

19. S-Adenosyl-L-methionine alkyltransferase (cyclizing)
   S-Adenosyl-L-methionine <=> 2-Aminobutan-4-olide + 5-Methylthioadenosine  (cytosol)
   Genes: EL213_RS13185

20. S-adenosyl-L-methionine:S-adenosyl-L-methionine 3-amino-3-carboxypropyltransferase
   3 S-Adenosyl-L-methionine <=> 3 5-Methylthioadenosine + 4 proton + Nicotianamine  (cytosol)
   Genes: QZ04_RS05415 or WP_038824464.1

21. S-adenosyl-L-methionine:(S)-coclaurine-N-methyltransferase
   S-Adenosyl-L-methionine + (S)-Coclaurine <=> S-Adenosyl-L-homocysteine + proton + (S)-N-Methylcoclaurine  (cytosol)
   Genes: tam or QZ04_RS01905

22. S-adenosylhomocysteine nucleosidase reversible, EC 3.2.2.9
   S-Adenosyl-L-homocysteine + Water <=> Adenine + S-Ribosyl-L-homocysteine  (cytosol)
   Genes: QZ04_RS16990 and QZ04_RS16990

23. S-ribosylhomocysteine cleavage enzyme, EC 4.4.1.21
   S-Ribosyl-L-homocysteine => 4,5-dihydroxy-2,3-pentanedione + L-homocysteine  (cytosol)
   Genes: luxS or QZ04_RS03215

24. 5 methyltetrahydropteroyltriglutamate homocysteine S methyltransferase, EC 2.1.1.14
   5 Methyltetrahydropteroyltri L glutamate + L-homocysteine => L-methionine + Tetrahydropteroyltri L glutamate  (cytosol)
   Genes: 1286086.3.651_18.peg

25. methionine g lyase, EC 4.4.1.11
   Water + L-methionine => 2-Oxobutanoate + Methanethiol + Ammonium  (cytosol)
   Genes: QZ04_RS10960

26. L-methionine methanethiol-lyase
   L-methionine <=> 2-Aminobut-2-enoate + Methanethiol  (cytosol)
   Genes: QZ04_RS10960

27. L-methionine-S-oxide reductase, reversible, EC 1.8.4.13, 1.8.4.14
   L-Methionine Sulfoxide + Reduced thioredoxin <=> Water + L-methionine + Oxidized thioredoxin  (cytosol)
   Genes: QZ04_RS02915

28. 3-Mercaptolactate:NAD+ Oxidoreductase, EC 1.1.1.27
   3-Mercaptolactate + Nicotinamide adenine dinucleotide <=> proton + 3-mercaptopyruvate + Nicotinamide adenine dinucleotide - reduced  (cytosol)
   Genes: QZ04_RS03755

29. 3-Mercaptopyruvate Sulfurtransferase, EC 2.8.1.2
   hydrogen cyanide + 3-mercaptopyruvate => proton + Pyruvate + thiocyanate  (cytosol)
   Genes: QZ04_RS00595 or bioB

30. homoserine O-succinyltransferase, EC 2.3.1.46
   L-homoserine + Succinyl-CoA => Coenzyme A + O-Succinyl-L-homoserine  (cytosol)
   Genes: 1286086.3.1683.peg

31. RE3009C
   Phosphoadenosine phosphosulfate + Reduced thioredoxin => 2 proton + adenosine 3,5-bismonophosphate(4-) + Sulfite + Oxidized thioredoxin  (cytosol)
   Genes: QZ04_RS11280 and unknown gene

32. Serine acetyltransferase (EC 2.3.1.30)
   Acetyl-CoA + L-serine => O-Acetyl-L-serine + Coenzyme A  (cytosol)
   Genes: 1286086.3.549_1.peg

33. L-Serine Ammonia-Lyase Ec:4.3.1.17
   L-serine => Ammonium + Pyruvate  (cytosol)
   Genes: QZ04_RS15740 and QZ04_RS15740

Subsystem: Methionine and cysteine metabolism